Model Exported from COBRA Toolbox (emilpaulitz/PCM): Arginine and proline metabolism
Organism: an organism or community that the file does not name
43 reactions and 17 genes.

1. CBP synthase (CBPS_h), EC 6.3.5.5
   H2O, water + 2 Adenosine 5-triphosphate + Glutamine + Bicarbonate => 2 Adenosine 5-diphosphate + Orthophosphate + Glutamate + 2 H+, proton + Carbamoyl phosphate  (chloroplast)
   Genes: ATBla_1_1G36610 and ATBla_1_3G36820

2. ATP:N-acetyl-L-glutamate 5-phosphotransferase (reversible) (R02649_REV), EC 2.7.2.8
   Adenosine 5-diphosphate + N-Acetyl-L-glutamate 5-phosphate => Adenosine 5-triphosphate + H+, proton + N-Acetyl-L-glutamate  (chloroplast)
   Genes: ATBla_1_3G52960

3. carbon-dioxide:ammonia ligase (ADP-forming,carbamate-phosphorylating) (R00149)
   H2O, water + 2 Adenosine 5-triphosphate + CO2, carbon dioxide + Ammonia => 2 Adenosine 5-diphosphate + Orthophosphate + 3 H+, proton + Carbamoyl phosphate  (chloroplast)
   Genes: ATBla_1_1G36610
   Note: Imported from aragem model, gpr from Uniprot

4. N-(omega)-Hydroxyarginine,NADPH:oxygen oxidoreductase (nitric-oxide-forming) (R00111)
   NADPH + 2 O2, oxygen + H+, proton + 2 N(omega)-Hydroxyarginine => 2 H2O, water + NADP+ + 2 L-Citrulline + 2 Nitric oxide  (chloroplast)
   Genes: ATBla_1_3G43280

5. L-glutamate:NAD+ oxidoreductase (deaminating) (R00243)
   H2O, water + Glutamate + NAD+ => NADH + alpha-Ketoglutarate, 2-Oxoglutarate + H+, proton + Ammonia  (chloroplast)
   Genes: ATBla_1_5G52220
   Note: Imported from aragem model, gpr from Uniprot

6. L-glutamate:NAD+ oxidoreductase (deaminating) (reversible) (R00243_REV)
   NADH + alpha-Ketoglutarate, 2-Oxoglutarate + H+, proton + Ammonia => H2O, water + Glutamate + NAD+  (chloroplast)
   Genes: ATBla_1_5G52220
   Note: Imported from aragem model, gpr from Uniprot

7. L-glutamine amidohydrolase (R00256_EXP_1), EC 1.4.7.1, 2.6.1.85, 6.3.4.2, 6.3.5.5
   H2O, water + Glutamine => Glutamate + Ammonia  (chloroplast)
   Genes: ATBla_1_2G28310

8. acetyl-CoA:L-glutamate N-acetyltransferase (R00259)
   [FA0705] CoA 2:0 [Acetyl coenzyme A] + Glutamate + H+, proton => N-Acetyl-L-glutamate + CoA  (chloroplast)
   Genes: ATBla_1_4G44530

9. acetyl-CoA:L-glutamate N-acetyltransferase (reversible) (R00259_REV)
   N-Acetyl-L-glutamate + CoA => [FA0705] CoA 2:0 [Acetyl coenzyme A] + Glutamate + H+, proton  (chloroplast)
   Genes: ATBla_1_4G44530

10. L-Aspartate:2-oxoglutarate aminotransferase (reversible) (R00355_REV_EXP_1), EC 2.6.1.1
   Glutamate + Oxaloacetate => alpha-Ketoglutarate, 2-Oxoglutarate + Aspartate  (chloroplast)
   Genes: ATBla_1_2G22170

11. L-Aspartate:2-oxoglutarate aminotransferase (R00355_EXP_1), EC 2.6.1.1
   alpha-Ketoglutarate, 2-Oxoglutarate + Aspartate => Glutamate + Oxaloacetate  (chloroplast)
   Genes: ATBla_1_2G22170

12. L-Aspartate:2-oxoglutarate aminotransferase (reversible) (R00355_REV_EXP_2), EC 2.6.1.1
   Glutamate + Oxaloacetate => alpha-Ketoglutarate, 2-Oxoglutarate + Aspartate  (chloroplast)
   Genes: ATBla_1_4G38830

13. L-Aspartate:2-oxoglutarate aminotransferase (R00355_EXP_2), EC 2.6.1.1
   alpha-Ketoglutarate, 2-Oxoglutarate + Aspartate => Glutamate + Oxaloacetate  (chloroplast)
   Genes: ATBla_1_4G38830

14. L-ornithine:2-oxo-acid aminotransferase (reversible) (R00667_REV)
   Glutamate + L-glutamic => alpha-Ketoglutarate, 2-Oxoglutarate + L-Ornithine + H+, proton  (chloroplast)
   Note: Evidence and GPR from Uniprot or BRENDA

15. L-ornithine:2-oxo-acid aminotransferase (R00667)
   alpha-Ketoglutarate, 2-Oxoglutarate + L-Ornithine + H+, proton => Glutamate + L-glutamic  (chloroplast)
   Note: Evidence and GPR from Uniprot or BRENDA

16. N2-Acetyl-L-ornithine:2-oxoglutarate aminotransferase (reversible) (R02283_REV), EC 2.6.1.11
   Glutamate + N-Acetyl-L-glutamate 5-semialdehyde => alpha-Ketoglutarate, 2-Oxoglutarate + H+, proton + N-Acetylornithine  (chloroplast)
   Genes: ATBla_1_1G72410

17. N2-Acetyl-L-ornithine:2-oxoglutarate aminotransferase (R02283), EC 2.6.1.11
   alpha-Ketoglutarate, 2-Oxoglutarate + H+, proton + N-Acetylornithine => Glutamate + N-Acetyl-L-glutamate 5-semialdehyde  (chloroplast)
   Genes: ATBla_1_1G72410

18. L-erythro-4-hydroxyglutamate:2-oxoglutarate aminotransferase (reversible) (R05052_REV_EXP_1)
   Glutamate + (4R)-4-Hydroxy-2-oxoglutarate => alpha-Ketoglutarate, 2-Oxoglutarate + H+, proton + L-erythro-4-Hydroxyglutamate  (chloroplast)
   Genes: ATBla_1_2G22170

19. L-erythro-4-hydroxyglutamate:2-oxoglutarate aminotransferase (R05052_EXP_1)
   alpha-Ketoglutarate, 2-Oxoglutarate + H+, proton + L-erythro-4-Hydroxyglutamate => Glutamate + (4R)-4-Hydroxy-2-oxoglutarate  (chloroplast)
   Genes: ATBla_1_2G22170

20. L-erythro-4-hydroxyglutamate:2-oxoglutarate aminotransferase (reversible) (R05052_REV_EXP_2)
   Glutamate + (4R)-4-Hydroxy-2-oxoglutarate => alpha-Ketoglutarate, 2-Oxoglutarate + H+, proton + L-erythro-4-Hydroxyglutamate  (chloroplast)
   Genes: ATBla_1_4G38830

21. L-erythro-4-hydroxyglutamate:2-oxoglutarate aminotransferase (R05052_EXP_2)
   alpha-Ketoglutarate, 2-Oxoglutarate + H+, proton + L-erythro-4-Hydroxyglutamate => Glutamate + (4R)-4-Hydroxy-2-oxoglutarate  (chloroplast)
   Genes: ATBla_1_4G38830

22. 4-hydroxy-2-oxoglutarate glyoxylate-lyase (pyruvate-forming) (R00471)
   (4R)-4-Hydroxy-2-oxoglutarate => Pyruvate + Glyoxylate + H+, proton  (chloroplast)
   Note: Evidence and GPR from Uniprot or BRENDA

23. L-arginine:pyruvate aminotransferase (R08197)
   Pyruvate + L-Arginine + H+, proton => L-Alanine + 5-Guanidino-2-oxopentanoate  (chloroplast)
   Genes: ATBla_1_2G18850
   Note: Evidence and GPR from Uniprot or BRENDA

24. L-arginine,NADPH:oxygen oxidoreductase (nitric-oxide-forming) (R00557)
   3 NADPH + 4 O2, oxygen + 2 L-Arginine + 3 H+, proton => 4 H2O, water + 3 NADP+ + 2 L-Citrulline + 2 Nitric oxide  (chloroplast)
   Genes: ATBla_1_3G43280

25. L-glutamine amidohydrolase (R00256_EXP_2), EC 1.4.7.1, 2.6.1.85, 6.3.4.2, 6.3.5.5
   H2O, water + Glutamine => Glutamate + Ammonia  (chloroplast)
   Genes: ATBla_1_2G40390

26. L-glutamine amidohydrolase (R00256_EXP_3), EC 1.4.7.1, 2.6.1.85, 6.3.4.2, 6.3.5.5
   H2O, water + Glutamine => Glutamate + Ammonia  (chloroplast)
   Genes: ATBla_1_5G13020

27. L-glutamine amidohydrolase (R00256_EXP_4), EC 1.4.7.1, 2.6.1.85, 6.3.4.2, 6.3.5.5
   H2O, water + Glutamine => Glutamate + Ammonia  (chloroplast)
   Genes: ATBla_1_5G52220

28. N2-acetyl-L-ornithine amidohydrolase (R00669)
   H2O, water + N-Acetylornithine => Acetate + L-Ornithine + H+, proton  (chloroplast)
   Note: Evidence and GPR from Uniprot or BRENDA

29. Carbamoyl-phosphate:L-ornithine carbamoyltransferase (R01398), EC 2.1.3.3
   L-Ornithine + Carbamoyl phosphate => Orthophosphate + L-Citrulline  (chloroplast)
   Genes: ATBla_1_1G67410

30. Carbamoyl-phosphate:L-ornithine carbamoyltransferase (reversible) (R01398_REV), EC 2.1.3.3
   Orthophosphate + L-Citrulline => L-Ornithine + Carbamoyl phosphate  (chloroplast)
   Genes: ATBla_1_1G67410

31. L-Citrulline:L-aspartate ligase (AMP-forming) (R01954), EC 6.3.4.5
   Adenosine 5-triphosphate + Aspartate + L-Citrulline => Adenosine 5-monophosphate + Diphosphate, Pyrophosphate + N-(L-Arginino)succinate  (chloroplast)
   Genes: ATBla_1_4G31680

32. 2-(Nomega-L-arginino)succinate arginine-lyase (fumarate-forming) (R01086), EC 4.3.2.1
   N-(L-Arginino)succinate => L-Arginine + 2 H+, proton + Fumarate  (chloroplast)
   Genes: ATBla_1_5G19280

33. L-arginine,NADPH:oxygen oxidoreductase (N-(omega)-hydroxyarginine-forming) (R00558)
   NADPH + O2, oxygen + L-Arginine + H+, proton => H2O, water + NADP+ + N(omega)-Hydroxyarginine  (chloroplast)
   Genes: ATBla_1_3G43280

34. 4-guanidinobutanamide amidohydrolase (R03180)
   H2O, water + H+, proton + 4-Guanidinobutanamide => 4-Guanidinobutanoate + Ammonia  (chloroplast)
   Note: Evidence and GPR from Uniprot or BRENDA

35. (spontaneous) (reversible) (R03314_REV)
   H2O, water + H+, proton + (S)-1-pyrroline-5-carboxylate => L-glutamic  (chloroplast)

36. (spontaneous) (R03314)
   L-glutamic => H2O, water + H+, proton + (S)-1-pyrroline-5-carboxylate  (chloroplast)

37. 4-(gamma-L-glutamylamino)butanoate amidohydrolase (R07419)
   H2O, water + 4-(L-gamma-Glutamylamino)butanoate => Glutamate + H+, proton + 4-Aminobutanoate  (chloroplast)
   Note: Evidence and GPR from Uniprot or BRENDA

38. 2-(Nomega-L-arginino)succinate arginine-lyase (fumarate-forming) (reversible) (R01086_REV), EC 4.3.2.1
   L-Arginine + 2 H+, proton + Fumarate => N-(L-Arginino)succinate  (chloroplast)
   Genes: ATBla_1_5G19280

39. L-proline:NAD+ 5-oxidoreductase (reversible) (R01248_REV), EC 1.5.1.2
   NADH + 2 H+, proton + (S)-1-pyrroline-5-carboxylate => L-Proline + NAD+  (chloroplast)

40. L-proline:NAD+ 5-oxidoreductase (R01248), EC 1.5.1.2
   L-Proline + NAD+ => NADH + 2 H+, proton + (S)-1-pyrroline-5-carboxylate  (chloroplast)

41. ATP:N-acetyl-L-glutamate 5-phosphotransferase (R02649), EC 2.7.2.8
   Adenosine 5-triphosphate + H+, proton + N-Acetyl-L-glutamate => Adenosine 5-diphosphate + N-Acetyl-L-glutamate 5-phosphate  (chloroplast)
   Genes: ATBla_1_3G52960

42. N-acetyl-L-glutamate-5-semialdehyde:NADP+ 5-oxidoreductase (phosphrylating) (reversible) (R03443_REV), EC 1.2.1.38
   NADPH + N-Acetyl-L-glutamate 5-phosphate => NADP+ + Orthophosphate + H+, proton + N-Acetyl-L-glutamate 5-semialdehyde  (chloroplast)
   Genes: ATBla_1_2G19970

43. N-acetyl-L-glutamate-5-semialdehyde:NADP+ 5-oxidoreductase (phosphrylating) (R03443), EC 1.2.1.38
   NADP+ + Orthophosphate + H+, proton + N-Acetyl-L-glutamate 5-semialdehyde => NADPH + N-Acetyl-L-glutamate 5-phosphate  (chloroplast)
   Genes: ATBla_1_2G19970

Genes: ATBla_1_1G36610, ATBla_1_3G36820, ATBla_1_3G43280, ATBla_1_5G52220, ATBla_1_2G28310, ATBla_1_2G40390, ATBla_1_5G13020, ATBla_1_4G44530, ATBla_1_2G22170, ATBla_1_4G38830, ATBla_1_5G19280, ATBla_1_1G67410, ATBla_1_4G31680, ATBla_1_1G72410, ATBla_1_3G52960, ATBla_1_2G19970, ATBla_1_2G18850